Path2Models BMID000000140628: Nitrogen metabolism
Organism: Burkholderia pseudomallei (strain 1106a)
29 reactions and 63 genes.
The model assigns no subsystems; reactions are grouped by the KEGG pathway of their KEGG reaction, so a group may be only a fragment of its pathway. Arrows are two-way because the pipeline did not curate directions.

1. L-Glutamate:ammonia ligase (ADP-forming) (MNXR32767_i), EC 6.3.1.2
   H(+) + L-glutamine zwitterion + ADP + phosphate <-> NH4(+) + ATP + L-glutamate  (intracellular)
   Genes: BURPS1106A_2690 or BURPS1106A_2711 or BURPS1106A_A0636 or BURPS1106A_A0842 or MetaCyc_GHVF_4722_MONOMER or MetaCyc_GHVF_2690_MONOMER or MetaCyc_GHVF_2711_MONOMER
   KEGG R00253

2. L-Glutamate:NADP+ oxidoreductase (transaminating) (MNXR31609_i), EC 1.4.1.13
   H(+) + 2-oxoglutarate + L-glutamine zwitterion + NADPH <-> NADP(+) + 2 L-glutamate  (intracellular)
   Genes: BURPS1106A_3746 or BURPS1106A_3747 or BURPS1106A_3432 or BURPS1106A_0733 or BURPS1106A_A0231 or BURPS1106A_A0918 or MetaCyc_GHVF_3390_MONOMER or MetaCyc_GHVF_3746_MONOMER or MetaCyc_GHVF_3747_MONOMER
   KEGG R00114

3. L-glutamate:NAD+ oxidoreductase (transaminating) (MNXR31608_i), EC 1.4.1.14
   H(+) + NADH(2-) + 2-oxoglutarate + L-glutamine zwitterion <-> NAD(+) + 2 L-glutamate  (intracellular)
   Genes: BURPS1106A_3746 or BURPS1106A_3747 or BURPS1106A_3432 or BURPS1106A_0733 or BURPS1106A_A0231 or BURPS1106A_A0918 or MetaCyc_GHVF_3390_MONOMER
   KEGG R00093

4. L-glutamate:NAD+ oxidoreductase (deaminating) (MNXR32818_i), EC 1.4.1.2, 1.4.1.3, 1.4.1.4
   H2O + NAD(+) + L-glutamate <-> H(+) + NADH(2-) + NH4(+) + 2-oxoglutarate  (intracellular)
   Genes: BURPS1106A_3432 or BURPS1106A_3746 or BURPS1106A_3747
   KEGG R00243

5. L-Glutamate:NADP+ oxidoreductase (deaminating) (MNXR33333_i), EC 1.4.1.13, 1.4.1.2, 1.4.1.3, 1.4.1.4
   H2O + NADP(+) + L-glutamate <-> H(+) + NH4(+) + 2-oxoglutarate + NADPH  (intracellular)
   Genes: BURPS1106A_3432 or BURPS1106A_3746 or BURPS1106A_3747 or MetaCyc_GHVF_3390_MONOMER or MetaCyc_GHVF_3746_MONOMER or MetaCyc_GHVF_3747_MONOMER or MetaCyc_GHVF_3432_MONOMER
   KEGG R00248

6. L-glutamate:ferredoxin oxidoreductase (transaminating) (MNXR35431_i), EC 1.4.7.1
   2 H(+) + 2 reduced ferredoxin + 2-oxoglutarate + L-glutamine zwitterion <-> 2 oxidized ferredoxin + 2 L-glutamate  (intracellular)
   Genes: MetaCyc_GHVF_3390_MONOMER
   KEGG R00021

7. nitrite:ferredoxin oxidoreductase (MNXR7602_i), EC 1.7.7.2
   nitrite + 2 oxidized ferredoxin + H2O <-> 2 reduced ferredoxin + nitrate  (intracellular)
   Genes: BURPS1106A_0571 or BURPS1106A_2681 or BURPS1106A_2682 or BURPS1106A_2683 or BURPS1106A_2684 or BURPS1106A_A1542 or BURPS1106A_A1543 or BURPS1106A_A1544 or BURPS1106A_A1545 or MetaCyc_GHVF_5746_MONOMER
   KEGG R00791

8. Ammonia:ferredoxin oxidoreductase (MNXR56716_i), EC 1.7.7.1
   7 H(+) + nitrite + 6 reduced ferredoxin <-> NH4(+) + 6 oxidized ferredoxin + 2 H2O  (intracellular)
   Genes: BURPS1106A_0572 or BURPS1106A_0573 or BURPS1106A_A1664 or BURPS1106A_A1665
   KEGG R00790

9. NIRBD-RXN.c (MNXR55793_i), EC 1.6.6.-, 1.7.1.4
   5 H(+) + 3 NADH(2-) + nitrite <-> NH4(+) + 2 H2O + 3 NAD(+)  (intracellular)
   Genes: BURPS1106A_0572 or BURPS1106A_0573 or BURPS1106A_A1664 or BURPS1106A_A1665
   KEGG R00787

10. nitrite:NAD+ oxidoreductase (MNXR10236_i), EC 1.17.3.2, 1.7.1.1, 1.7.1.2
   H(+) + NADH(2-) + nitrate <-> nitrite + H2O + NAD(+)  (intracellular)
   Genes: BURPS1106A_0571 or BURPS1106A_2681 or BURPS1106A_2682 or BURPS1106A_2683 or BURPS1106A_2684 or BURPS1106A_A1542 or BURPS1106A_A1543 or BURPS1106A_A1544 or BURPS1106A_A1545
   KEGG R00794

11. nitrous-oxide:NAD+ oxidoreductase (MNXR3817_i), EC 1.7.1.14, 1.7.2.5, 1.7.99.7
   H2O + dinitrogen oxide + NAD(+) <-> H(+) + NADH(2-) + 2 nitric oxide  (intracellular)
   Genes: BURPS1106A_2738 or BURPS1106A_A1964 or BURPS1106A_A1965
   KEGG R02492

12. nitric-oxide:ferricytochrome-c oxidoreductase (MNXR14661_i), EC 1.7.2.1
   H2O + nitric oxide + ferricytochrome c <-> H(+) + nitrite + ferrocytochrome c  (intracellular)
   Genes: BURPS1106A_A1966 or BURPS1106A_A2012
   KEGG R00783

13. nitrogen:ferricytochrome-c oxidoreductase (N2O-forming) (MNXR59403_i), EC 1.7.2.4
   H2O + 2 ferricytochrome c + dinitrogen <-> 2 H(+) + 2 ferrocytochrome c + dinitrogen oxide  (intracellular)
   Genes: BURPS1106A_2115
   KEGG R02804

14. nitrous-oxide:ferricytochrome-c oxidoreductase (MNXR14561_i), EC 1.7.2.5
   H2O + 2 ferricytochrome c + dinitrogen oxide <-> 2 H(+) + 2 nitric oxide + 2 ferrocytochrome c  (intracellular)
   Genes: BURPS1106A_2738 or BURPS1106A_A1964 or BURPS1106A_A1965
   KEGG R00294

15. ammonia:ferricytochrome-c oxidoreductase (MNXR16264_i), EC 1.7.2.2
   6 H(+) + nitrite + 6 ferrocytochrome c <-> NH4(+) + 2 H2O + 6 ferricytochrome c  (intracellular)
   Genes: BURPS1106A_0572 or BURPS1106A_0573 or BURPS1106A_A1664 or BURPS1106A_A1665
   KEGG R05712

16. Nitrite reductase (NAD(P)H) (MNXR55794_i), EC 1.7.1.4
   5 H(+) + nitrite + 3 NADPH <-> NH4(+) + 2 H2O + 3 NADP(+)  (intracellular)
   Genes: BURPS1106A_0572 or BURPS1106A_0573 or BURPS1106A_A1664 or BURPS1106A_A1665 or MetaCyc_GHVF_5747_MONOMER or MetaCyc_GHVF_5748_MONOMER or MetaCyc_GHVF_571_MONOMER or MetaCyc_GHVF_572_MONOMER
   KEGG R00789

17. nitrite:NADP+ oxidoreductase (MNXR6576_i), EC 1.7.1.1, 1.7.1.2, 1.7.1.3
   H(+) + nitrate + NADPH <-> nitrite + H2O + NADP(+)  (intracellular)
   Genes: BURPS1106A_0571 or BURPS1106A_2681 or BURPS1106A_2682 or BURPS1106A_2683 or BURPS1106A_2684 or BURPS1106A_A1542 or BURPS1106A_A1543 or BURPS1106A_A1544 or BURPS1106A_A1545 or MetaCyc_GHVF_5746_MONOMER
   KEGG R00796

18. nitrous-oxide:NADP+ oxidoreductase (MNXR9366_i), EC 1.7.1.14, 1.7.2.5
   H2O + NADP(+) + dinitrogen oxide <-> H(+) + 2 nitric oxide + NADPH  (intracellular)
   Genes: BURPS1106A_2738 or BURPS1106A_A1964 or BURPS1106A_A1965 or MetaCyc_GHVF_6047_MONOMER or MetaCyc_GHVF_6048_MONOMER
   KEGG R09446

19. nitric-oxide:oxidized azurin oxidoreductase (MNXR59187_i), EC 1.7.2.1
   H2O + nitric oxide + an oxidized azurin <-> H(+) + nitrite + a reduced azurin  (intracellular)
   Genes: BURPS1106A_A1966 or BURPS1106A_A2012
   KEGG R00785

20. nitrite:acceptor oxidoreductase (MNXR56726_i), EC 1.7.99.4
   nitrite + H2O + an oxidized electron acceptor <-> nitrate + AH2  (intracellular)
   Genes: BURPS1106A_0571 or BURPS1106A_2681 or BURPS1106A_2682 or BURPS1106A_2683 or BURPS1106A_2684 or BURPS1106A_A1542 or BURPS1106A_A1543 or BURPS1106A_A1544 or BURPS1106A_A1545 or MetaCyc_GHVF_5746_MONOMER or MetaCyc_GHVF_5625_MONOMER or MetaCyc_GHVF_5627_MONOMER or MetaCyc_GHVF_5628_MONOMER or MetaCyc_GHVF_570_MONOMER or MetaCyc_GHVF_2681_MONOMER or MetaCyc_GHVF_2682_MONOMER or MetaCyc_GHVF_2684_MONOMER
   KEGG R00798

21. ethylnitronate:oxygen 2-oxidoreductase (nitrite-forming) (MNXR59104_i), EC 1.13.12.16
   H(+) + nitrite + H2O + flavin mononucleotide + acetaldehyde <-> FMNH2 + nitroethane + dioxygen  (intracellular)
   Genes: BURPS1106A_0357 or BURPS1106A_2183 or BURPS1106A_2751 or BURPS1106A_3913
   KEGG R00025

22. R09808 (MNXR19022_i), EC 1.7.1.14
   dinitrogen oxide + dinitrogen <-> hydrogen azide + nitric oxide  (intracellular)
   Genes: BURPS1106A_2738 or BURPS1106A_A1964 or BURPS1106A_A1965
   KEGG R09808

23. R09809 (MNXR19023_i), EC 1.7.1.14
   H2O + dinitrogen oxide <-> NH4(+) + nitric oxide  (intracellular)
   Genes: BURPS1106A_2738 or BURPS1106A_A1964 or BURPS1106A_A1965
   KEGG R09809

24. Nitrile aminohydrolase (MNXR14622_i), EC 3.5.5.1, 3.5.5.2, 3.5.5.5, 3.5.5.7
   2 H2O + a nitrile <-> NH4(+) + fatty acid anion  (intracellular)
   Genes: BURPS1106A_3322
   KEGG R00540

25. Carbon-dioxide:ammonia ligase (ADP-forming,carbamate-phosphorylating) (MNXR6370_i), EC 6.3.4.16
   3 H(+) + carbamoyl phosphate(2-) + 2 ADP + phosphate <-> CO(2) + NH4(+) + H2O + 2 ATP  (intracellular)
   Genes: BURPS1106A_1984
   KEGG R00149

26. carbonate hydro-lyase (carbon-dioxide-forming) (MNXR2856_i), EC 1.6.5.4, 4.2.1.1
   H(+) + bicarbonate <-> CO(2) + H2O  (intracellular)
   Genes: BURPS1106A_0418 or BURPS1106A_1288 or BURPS1106A_3463 or MetaCyc_GHVF_417_MONOMER or MetaCyc_GHVF_1287_MONOMER or MetaCyc_GHVF_3463_MONOMER
   KEGG R00132, R10092

27. Cyanate C-N-lyase (MNXR8787_i), EC 4.2.1.104
   H(+) + CO(2) + carbamate <-> H(+) + isocyanic acid + bicarbonate  (intracellular)
   Genes: BURPS1106A_3464
   KEGG R03546

28. carbamate hydro-lyase (MNXR8788_i), EC 3.5.1.110, 4.2.1.104
   2 H(+) + carbamate <-> CO(2) + NH4(+)  (intracellular)
   KEGG R07316

29. ATP:carbamate phosphotransferase (MNXR5992_i), EC 2.7.2.2, 6.3.4.16
   ATP + carbamate <-> carbamoyl phosphate(2-) + ADP  (intracellular)
   Genes: BURPS1106A_1984
   KEGG R01395